BiGGr 562_54940, a genome-scale metabolic model of Escherichia coli (genome 562.54940): subsystems with one or two reactions
The model file names no subsystems; reactions are grouped by the subsystem or pathway that their identifiers have in BiGG, VMH, KEGG or MetaCyc, so a group may be only a fragment of its pathway.

Inorganic polyphosphates metabolism
- H2O + diphosphate(3-) => hydron + 2 phosphate in the cytosol. inorganic diphosphatase, encoded by FKEICJCK_02725 or FKEICJCK_02487 or FKEICJCK_04211.

Vitamins & Cofactor Biosynthesis
- (S)-malate(2-) + NAD(1-) <=> hydron + NADH(2-) + oxaloacetate(2-) in the cytosol. malate dehydrogenase (EC 1.1.1.299, 1.1.1.37), encoded by FKEICJCK_03207.

Nicotinate and nicotinamide metabolism
- H2O + NAD(1-) => adenosine 5'-monophosphate(2-) + 2 hydron + NMN(-) in the cytosol. NAD diphosphatase (EC 3.6.1.22, 3.6.1.9), encoded by FKEICJCK_03972 or FKEICJCK_02394.

Cell Wall/Membrane/Envelope Metabolism
- phosphonatoenolpyruvate + UDP-N-acetyl-alpha-D-glucosamine(2-) => phosphate + UDP-N-acetyl-3-O-(1-carboxylatovinyl)-alpha-D-glucosamine(3-) in the cytosol. UDP-N-acetylglucosamine 1-carboxyvinyltransferase, encoded by FKEICJCK_03159.

Folate biosynthesis
- 2-amino-6-(hydroxymethyl)-7,8-dihydropteridin-4-ol + ATP(4-) => (2-amino-4-hydroxy-7,8-dihydropteridin-6-yl)methyl diphosphate(3-) + adenosine 5'-monophosphate(2-) + hydron in the cytosol. 6-hydroxymethyl-dihydropterin pyrophosphokinase, encoded by FKEICJCK_00135.

Nucleotides and nucleic acids
- 2 H2O + dioxygen + 7H-purine-2,6,8-triol => 1-(5-hydroxy-2-oxo-2,3-dihydroimidazol-4-yl)urea + CO2 + hydrogen peroxide in the cytosol. uricase (EC 1.7.3.3), no gene assigned.

Carbohydrate Metabolism
- ATP(4-) + D-tagatopyranose 1-phosphate(2-) => ADP(3-) + hydron + D-tagatofuranose 1,6-bisphosphate(4-) in the cytosol. Phosphofructokinase, encoded by FKEICJCK_03893.

Pyrimidine metabolism
- L-aspartate(1-) + carbamoyl phosphate(2-) => N-carbamoyl-L-aspartate(2-) + hydron + phosphate in the cytosol. aspartate carbamoyltransferase (EC 2.1.3.2), encoded by (FKEICJCK_04228 and FKEICJCK_04229) or FKEICJCK_04229.

Amino Acid Metabolism
- H2O + O-phosphonato-L-homoserine(2-) => phosphate + L-threonine zwitterion in the cytosol. threonine synthase, encoded by FKEICJCK_00003.
- H2O + L-histidinol phosphate(1-) => L-histidinol(1+) + phosphate in the cytosol. histidinol-phosphatase, encoded by FKEICJCK_01999.

Glycine, serine and threonine metabolism
- betaine aldehyde + H2O + NAD(1-) => glycine betaine + 2 hydron + NADH(2-) in the cytosol. betaine-aldehyde dehydrogenase (EC 1.2.1.8), encoded by FKEICJCK_00310.

Alternate Carbon and Nitrogen source, Amines and Polyamines Metabolism
- betaine aldehyde + H2O + NADP(3-) => glycine betaine + 2 hydron + NADPH(4-) in the cytosol. betaine-aldehyde dehydrogenase (EC 1.2.1.8), encoded by FKEICJCK_00310.

Galactose metabolism
- H2O + melibiose => alpha-D-galactose + D-glucopyranose in the cytosol. a-galactosidase (melibiose) (EC 3.2.1.20, 3.2.1.22), encoded by FKEICJCK_04102.

Amino acids and related molecules
- H2O + 1-(5-phosphonato-beta-D-ribosyl)-5'-AMP(4-) => 1-(5-phospho-beta-D-ribosyl)-5-[(5-phospho-beta-D-ribosylamino)methylideneamino]imidazole-4-carboxamide(4-) in the cytosol. phosphoribosyl-AMP cyclohydrolase (EC 3.5.4.19), encoded by FKEICJCK_02003.

ROS Detoxification
- 2 hydrogen peroxide => 2 H2O + dioxygen in the cytosol. catalase (EC 1.11.1.21, 1.11.1.6), encoded by FKEICJCK_01714 or FKEICJCK_03919.

Other Amino Acid Metabolism
- choline + NAD(1-) => betaine aldehyde + hydron + NADH(2-) in the cytosol. choline dehydrogenase (EC 1.1.1, 1.1.1.1), encoded by FKEICJCK_00309.

Carbohydrates and related molecules
- ATP(4-) + D-gluconate => 6-phosphonatooxy-D-gluconate + ADP(3-) + hydron in the cytosol. gluconokinase (EC 2.7.1.12), encoded by FKEICJCK_03406 or FKEICJCK_04249.
- 2-hydroxy-3-oxopropanoate + hydron + NADH(2-) <=> D-glycerate + NAD(1-) in the cytosol. tartronate semialdehyde reductase (EC 1.1.1, 1.1.1.60), encoded by FKEICJCK_00481 or FKEICJCK_03095.

Alternate Carbon
- trans-aconitate(3-) + (S)-S-adenosyl-L-methionine => (2E)-3-(methoxycarbonyl)pent-2-enedioate(2-) + S-adenosyl-L-homocysteine zwitterion in the cytosol. Trans-aconitate methyltransferase (EC 2.1.1.144), encoded by FKEICJCK_01497.
- trans-aconitate(3-) <=> cis-aconitate(3-) in the cytosol. aconitate isomerase (spontaneous) (EC 5.3.3.7), spontaneous (no gene).

Biomass and maintenance functions
- ATP(4-) + H2O => ADP(3-) + hydron + phosphate in the cytosol. ATP maintenance requirement (EC 3.6.1.15, 3.6.1.3, 3.6.1.5), no gene assigned.

Benzoate degradation
- coenzyme A(4-) + 3-oxoadipyl-CoA(5-) => acetyl-CoA(4-) + succinyl-CoA(5-) in the cytosol. 3-oxoadipyl-CoA thiolase (EC 2.3.1.16, 2.3.1.174), encoded by FKEICJCK_01375.

Glutathione metabolism
- 2 glutathionate(1-) + hydrogen peroxide => glutathione disulfide(2-) + 2 H2O in the cytosol. glutathione peridoxase (EC 1.11.1.9), encoded by FKEICJCK_01692.

Vitamin B6 metabolism
- NADP(3-) + pyridoxine => hydron + NADPH(4-) + pyridoxal in the cytosol. Pyridoxine:NADP+4-oxidoreductase (EC 1.1.1.65), encoded by FKEICJCK_01384.